Path2Models BMID000000141370: Atrazine degradation
Organism: Roseiflexus castenholzii (strain DSM 13941 / HLO8)
1 reaction and 1 gene.
The model assigns no subsystems; reactions are grouped by the KEGG pathway of their KEGG reaction, so a group may be only a fragment of its pathway. Arrows are two-way because the pipeline did not curate directions.

- H2O + deisopropylatrazine ⇌ H(+) + Cl(-) + 4-amino-6-(ethylamino)-1,3,5-triazin-2-ol in the intracellular. R05572 (EC 3.8.1.-), encoded by Rcas_4181. KEGG R05572.